One subsystem of 1078087.0 (lanl/friendlyNets), a genome-scale metabolic model of Parabacteroides sp. HGS0025: 6 reactions and 4 genes.
The model file names no subsystems; reactions are grouped by the subsystem or pathway that their identifiers have in BiGG, VMH, KEGG or MetaCyc, so a group may be only a fragment of its pathway.

1. Biotin:CoA ligase (AMP-forming), EC 6.2.1.11, 6.3.4.10, 6.3.4.11
   BIOT + ATP -> PPi + Biotinyl-5-AMP  (cytosol)
   Genes: KKB46416.1

2. Biotinyl-5'-AMP:apo-[carboxylase] ligase (AMP-forming), EC 6.3.4.10, 6.3.4.11, 6.3.4.15
   Biotinyl-5-AMP + Apo-[carboxylase] <-> AMP + H+ + Holo-[carboxylase]  (cytosol)
   Genes: KKB46416.1

3. 6-Carboxyhexanoyl-CoA:L-alanine C-carboxyhexanoyltransferase (decarboxylating), EC 2.3.1.47
   Pimeloyl-CoA + L-Alanine + H+ -> CoA + CO2 + 8-Amino-7-oxononanoate  (cytosol)
   Genes: KKB52728.1

4. S-Adenosyl-L-methionine:8-amino-7-oxononanoate aminotransferase, EC 2.6.1.62
   8-Amino-7-oxononanoate + S-Adenosyl-L-methionine <-> 7-8-Diaminononanoate + S-Adenosyl-4-methylthio-2-oxobutanoate  (cytosol)
   Genes: KKB52729.1

5. 7,8-Diaminononanoate:carbon-dioxide cyclo-ligase, EC 6.3.3.3
   ATP + CO2 + 7-8-Diaminononanoate -> Dethiobiotin + ADP + Phosphate + 3 H+  (cytosol)
   Genes: KKB52725.1

6. RXN-11484, EC 2.3.1.47
   7-Hydroxy-7-oxoheptanoyl-[acyl-carrier protein] + L-Alanine + H+ -> CO2 + 8-Amino-7-oxononanoate + ACP  (cytosol)
   Genes: KKB52728.1

Subsystem: Biotin metabolism